AGORA2 Staphylococcus aureus M1109: Tetrahydrobiopterin metabolism
Organism: Staphylococcus aureus M1109
3 reactions and 2 genes.

1. 6, 7-Dihydropteridine Reductase (DHPR), EC 1.5.1.34
   6,7-dihydrobiopterin + H+ + NADH → NAD+ + 5,6,7,8-tetrahydrobiopterin  (cytosol)
   Genes: WW5_RS11640

2. GTP Cyclohydrolase I (GTPCI), EC 3.5.4.16
   GTP + H2O → 7,8-dihydroneopterin 3-triphosphate(4-) + Formate + H+  (cytosol)
   Genes: 1169265.3.1175_2.peg

3. NADPH:6, 7-Dihydropteridine Oxidoreductase Ec:1.5.1.34 (r0398)
   6,7-dihydrobiopterin + H+ + NADPH → NADP+ + 5,6,7,8-tetrahydrobiopterin  (cytosol)
   Genes: WW5_RS11640

Genes: WW5_RS11640, 1169265.3.1175_2.peg